Metabolism of other amino acids in Homo sapiens
Subsystem of model_modified (SysBioChalmers/EnzymeConstrained_humanModels), a genome-scale metabolic model of Homo sapiens. It holds 13 reactions and 17 genes.

1. HMR_7128, EC 2.7.7.4
   ATP + H+ + selenate → adenylylselenate + PPi  (cytosol)
   Genes: PAPSS1 or PAPSS2

2. HMR_7129, EC 2.7.1.25
   adenylylselenate + ATP → 3-phosphoadenylylselenate + ADP + H+  (cytosol)
   Genes: PAPSS1 or PAPSS2

3. HMR_7130
   3-phosphoadenylylselenate + NADPH → H+ + NADP+ + PAP + selenite  (cytosol)

4. HMR_7131, EC 1.8.1.9
   4 H+ + 3 NADPH + selenite ⇌ 3 H2O + 3 NADP+ + selenide  (cytosol)
   Genes: TXNRD2 or TXNRD3 or TXNRD1

5. HMR_7133, EC 4.4.1.16
   alanine + H+ + pyridoxal-phosphate + selenide ⇌ pyridoxine-phosphate + selenocysteine  (cytosol)
   Genes: SCLY

6. HMR_7134, EC 4.4.1.1
   H2O + selenocystathionine ⇌ 2-oxobutyrate + H+ + NH3 + selenocysteine  (cytosol)
   Genes: CTH

7. HMR_7137, EC 4.4.1.1
   H2O + selenomethionine ⇌ 2-oxobutyrate + H+ + methaneselenol + NH3  (cytosol)
   Genes: CTH

8. HMR_7140, EC 2.1.1.9
   H+ + SAH + se-methyl-L-selenocysteine ⇌ SAM + selenocysteine  (cytosol)

9. HMR_7136, EC 3.3.1.1
   H2O + se-adenosyl-L-selenohomocysteine ⇌ adenosine + selenohomocysteine  (cytosol)
   Genes: AHCY or AHCYL2 or AHCYL1

10. HMR_7138, EC 1.14.13.8
   H+ + NADPH + O2 + selenomethionine → H2O + NADP+ + selenomethionine-se-oxide  (cytosol)
   Genes: FMO5
   Evidence: PMID 17173378, 15037206

11. HMR_7139, EC 2.5.1.6
   ATP + H2O + selenomethionine ⇌ Pi + PPi + se-adenosylselenomethionine  (cytosol)
   Genes: MAT2B or MAT2A

12. HMR_7141, EC 4.4.1.16
   H2O + se-methyl-L-selenocysteine → H+ + methaneselenol + NH3 + pyruvate  (cytosol)
   Genes: SCLY

13. HMR_8640, EC 2.1.1.37
   DNA + se-adenosylselenomethionine → DNA-5-methylcytosine + H+ + se-adenosyl-L-selenohomocysteine  (nucleus)
   Genes: (DNMT3B and DNMT1) or TRDMT1 or DNMT3A